# Cardiolipin Biosynthesis CL(14:1(9Z)/15:1(11Z)/18:1(9Z)/23:1(11Z)) (PW010889)

Organism: Saccharomyces cerevisiae S288C
Source: YMDB

## Proteins
Probable 1-acyl-sn-glycerol-3-phosphate acyltransferase (SLC1, YDL052C, P33333); Glycerol-3-phosphate O-acyltransferase 1 (GPT1, YBL011W, P32784); Glycerol-3-phosphate O-acyltransferase 2 (GPT2, YKR067W, P36148); Lysophospholipid acyltransferase (ALE1, YOR175C, Q08548); CDP-diacylglycerol--glycerol-3-phosphate 3-phosphatidyltransferase (PGS1, YCL004W, P25578); Phosphatidate cytidylyltransferase (CDS1, YBR029C, P38221); Cardiolipin synthase (CRD1, YDL142C, Q07560); Lipase 5 (TGL5, YOR081C, Q12043); Lipase 4 (TGL4, YKR089C, P36165); Phosphatidylglycerophosphatase GEP4, mitochondrial (GEP4, YHR100C, P38812); Taz1p (N1NWI7); Cld1p (N1P9W4); Mitochondrial distribution and morphology protein 35 (MDM35, YKL053C-A, O60200); Mitochondrial distribution and morphology protein 10 (MDM10, YAL010C, P18409); Maintenance of mitochondrial morphology protein 1 (MMM1, YLL006W, P41800); Mitochondrial distribution and morphology protein 34 (MDM34, YGL219C, P53083); Phosphatidate cytidylyltransferase, mitochondrial (TAM41, YGR046W, P53230); Protein UPS1, mitochondrial (UPS1, YLR193C, Q05776); Lysophosphatidic acid:oleoyl-CoA acyltransferase 1 (LOA1, YPR139C, Q06508); Mitochondrial distribution and morphology protein 12 (MDM12, YOL009C, Q92328)

## Metabolites
Coenzyme A; Glycerol 3-phosphate; Pyrophosphate; LPA(16:0/0:0); Cytidine triphosphate; Palmityl-CoA; Dihydroxyacetone phosphate; Cytidine monophosphate; NADPH; NADP; hexadec-2-enoyl-CoA; palmitoyl-CoA; hydron; water; phosphate; PA(16:0/16:1(9Z)); CL(14:1(9Z)/15:1(11Z)/18:1(9Z)/23:1(11Z)); 1-MLCL(0:0/16:0/16:0/16:0); 2-MLCL(16:0/16:0/16:0/0:0); CDP-DG(14:1(9Z)/15:1(11Z)); CDP-DG(18:1(9Z)/23:1(11Z)); PA(14:1(9Z)/15:1(11Z)); PGP(16:0/16:0); PG(16:0/16:0); Glycerone phosphate

## Reactions of these enzymes among the pathway's metabolites
1. PA(14:1(9Z)/15:1(11Z)) + Hydrogen Ion + Cytidine triphosphate => Pyrophosphate + CDP-DG(14:1(9Z)/15:1(11Z)); enzyme: Phosphatidate cytidylyltransferase (CDS1), Phosphatidate cytidylyltransferase, mitochondrial (TAM41)
2. CDP-DG(14:1(9Z)/15:1(11Z)) + Glycerol 3-phosphate => PGP(16:0/16:0) + Hydrogen Ion + Cytidine monophosphate; enzyme: CDP-diacylglycerol--glycerol-3-phosphate 3-phosphatidyltransferase (PGS1)
3. PGP(16:0/16:0) + water => phosphate + PG(16:0/16:0); enzyme: Phosphatidylglycerophosphatase GEP4, mitochondrial (GEP4)
4. PG(16:0/16:0) + CDP-DG(18:1(9Z)/23:1(11Z)) => Cytidine monophosphate + Hydrogen Ion + CL(14:1(9Z)/15:1(11Z)/18:1(9Z)/23:1(11Z)); enzyme: Cardiolipin synthase (CRD1)
5. CL(14:1(9Z)/15:1(11Z)/18:1(9Z)/23:1(11Z)) => 1-MLCL(0:0/16:0/16:0/16:0); enzyme: Cld1p (N1P9W4)
6. 2-MLCL(16:0/16:0/16:0/0:0) => CL(14:1(9Z)/15:1(11Z)/18:1(9Z)/23:1(11Z)); enzyme: Taz1p (N1NWI7)